One subsystem of KBase model GCF_000021885.1, a genome-scale metabolic model of Glaesserella parasuis SH0165: 12 reactions and 7 genes.
The model file names no subsystems; reactions are grouped by the subsystem or pathway that their identifiers have in BiGG, VMH, KEGG or MetaCyc, so a group may be only a fragment of its pathway.

- NAD + NADPH ⇌ NADH + NADP in the cytosol. NADPH:NAD+ oxidoreductase (B-specific) (EC 1.6.1.1, 1.6.1.2, 1.6.1.3), encoded by HAPS_RS10755 or HAPS_RS10750.
- ATP + NAD ⇌ NADP + ADP + H+ in the cytosol. ATP:NAD+ 2'-phosphotransferase (EC 2.7.1.23), encoded by HAPS_RS06300.
- NAD + L-Aspartate → NADH + 2 H+ + Iminoaspartate in the cytosol. L-aspartate:NAD+ oxidoreductase (deaminating) (EC 1.4.1.21), no gene assigned.
- Glycerone-phosphate + Iminoaspartate → 2 H2O + Phosphate + Quinolinate in the cytosol. glycerone phosphate:iminosuccinate alkyltransferase (cyclizing) (EC 2.5.1.72), no gene assigned.
- H+ + PRPP + Quinolinate → CO2 + PPi + Nicotinate ribonucleotide in the cytosol. Nicotinate-nucleotide:pyrophosphate phosphoribosyltransferase (carboxylating) (EC 2.4.2.19), no gene assigned.
- H2O + Nicotinate ribonucleotide → Phosphate + Nicotinate D-ribonucleoside in the cytosol. Nicotinate D-ribonucleotide phosphohydrolase (EC 3.1.3.5), encoded by HAPS_RS02365.
- Phosphate + Nicotinate D-ribonucleoside ⇌ H+ + Niacin + Ribose 1-phosphate in the cytosol. Nicotinate D-ribonucleoside:orthophosphate ribosyltransferase (EC 2.4.2.1), encoded by HAPS_RS05940.
- NH3 + Niacin → H2O + Nicotinamide in the cytosol. Nicotinamide amidohydrolase (EC 3.5.1.19, 3.5.1.4), no gene assigned.
- Phosphate + N-Ribosylnicotinamide ⇌ H+ + Nicotinamide + Ribose 1-phosphate in the cytosol. N-Ribosylnicotinamide:orthophosphate ribosyltransferase (EC 2.4.2.1), encoded by HAPS_RS05940.
- H2O + Nicotinamide ribonucleotide → Phosphate + N-Ribosylnicotinamide in the cytosol. Nicotinamide ribonucleotide phosphohydrolase (EC 3.1.3.5), encoded by HAPS_RS02365 or HAPS_RS09610.
- ATP + N-Ribosylnicotinamide ⇌ ADP + H+ + Nicotinamide ribonucleotide in the cytosol. ATP:N-ribosylnicotinamide 5'-phosphotransferase (EC 2.7.1.22), encoded by HAPS_RS09595.
- ATP + Nicotinamide ribonucleotide ⇌ NAD + PPi in the cytosol. ATP:nicotinamide-nucleotide adenylyltransferase (EC 2.7.7.1, 2.7.7.18), encoded by HAPS_RS09595.

Subsystem: Nicotinate and nicotinamide metabolism